Lactobacillus reuteri strain 103v (Tjmoutinho/Lactobacillus): Purine metabolism
Organism: Limosilactobacillus reuteri
58 reactions and 45 genes.
The model file names no subsystems; reactions are grouped by the subsystem or pathway that their identifiers have in BiGG, VMH, KEGG or MetaCyc, so a group may be only a fragment of its pathway.

- H2O + ATP => ADP + Phosphate + H+ in the cytosol. ATP phosphohydrolase (protein-secreting) (EC 3.6.1.15, 3.6.1.3, 3.6.1.5), encoded by 1598_._344_._peg_._2083 or 1598_._344_._peg_._255.
- H2O + Guanosine 3',5'-bis(diphosphate) => PPi + GDP in the cytosol. guanosine-3',5'-bis(diphosphate) 3'-diphosphohydrolase (EC 3.1.7.2), encoded by 1598_._344_._peg_._1108.
- ATP + AMP + H+ <=> 2 ADP in the cytosol. ATP:AMP phosphotransferase (EC 2.7.4.3), encoded by 1598_._344_._peg_._1611.
- GTP + trdrd => H2O + dGTP + trdox in the cytosol. 2'-Deoxyguanosine 5'-triphosphate:oxydized-thioredoxin 2'-oxidoreductase (EC 1.17.4.2), encoded by 1598_._344_._peg_._566.
- ATP + dGDP <=> ADP + dGTP in the cytosol. ATP:dGDP phosphotransferase (EC 2.7.4.6), encoded by 1598_._344_._peg_._2082.
- H2O + L-Glutamine + PRPP => PPi + L-Glutamate + H+ + 5-Phosphoribosylamine in the cytosol. 5-phosphoribosylamine:diphosphate phospho-alpha-D-ribosyltransferase (glutamate-amidating) (EC 2.4.2.14), encoded by 1598_._344_._peg_._288.
- ATP + Glycine + 5-Phosphoribosylamine => ADP + Phosphate + H+ + GAR in the cytosol. 5-Phospho-D-ribosylamine:glycine ligase (ADP-forming) (EC 6.3.4.13), encoded by 1598_._344_._peg_._284.
- 10-Formyltetrahydrofolate + GAR <=> H+ + Tetrahydrofolate + N-Formyl-GAR in the cytosol. 10-Formyltetrahydrofolate:5'-phosphoribosylglycinamide formyltransferase (EC 2.1.2.2), encoded by 1598_._344_._peg_._286 or 1598_._344_._peg_._286.
- 10-Formyltetrahydrofolate + AICAR <=> Tetrahydrofolate + FAICAR in the cytosol. 10-Formyltetrahydrofolate:5'-phosphoribosyl-5-amino-4-imidazolecarboxamide formyltransferase (EC 2.1.2.3), encoded by 1598_._344_._peg_._285 and 1598_._344_._peg_._285.
- H2O + IMP <=> FAICAR in the cytosol. IMP 1,2-hydrolase (decyclizing) (EC 2.1.2.3, 3.5.4.10), encoded by 1598_._344_._peg_._285 and 1598_._344_._peg_._285.
- H2O + ATP + L-Glutamine + N-Formyl-GAR => ADP + Phosphate + L-Glutamate + H+ + 5'-Phosphoribosylformylglycinamidine in the cytosol. 5'-Phosphoribosylformylglycinamide:L-glutamine amido-ligase (ADP-forming) (EC 6.3.5.3), encoded by 1598_._344_._peg_._289 and 1598_._344_._peg_._290 and 1598_._344_._peg_._291.
- ATP + 5'-Phosphoribosylformylglycinamidine <=> ADP + Phosphate + H+ + AIR in the cytosol. 2-(Formamido)-N1-(5-phosphoribosyl)acetamidine cyclo-ligase (ADP-forming) (EC 6.3.3.1), encoded by 1598_._344_._peg_._287 or 1598_._344_._peg_._287.
- ATP + GDP <=> ADP + GTP in the cytosol. ATP:GDP phosphotransferase (EC 2.7.4.6), encoded by 1598_._344_._peg_._2082.
- H2O + AMP => Phosphate + Adenosine in the cytosol. Adenosine 5'-monophosphate phosphohydrolase (EC 3.1.3.5), encoded by 1598_._344_._peg_._1565.
- H2O + Adenosine <=> D-Ribose + Adenine in the cytosol. Adenosine ribohydrolase (EC 3.2.2.1, 3.2.2.7, 3.2.2.8), encoded by 1598_._344_._peg_._226.
- H2O + Xanthosine <=> D-Ribose + XAN in the cytosol. Xanthosine ribohydrolase (EC 3.2.2.1, 3.2.2.8), encoded by 1598_._344_._peg_._226.
- H2O + Inosine <=> D-Ribose + HYXN in the cytosol. Inosine ribohydrolase (EC 3.2.2.1, 3.2.2.2, 3.2.2.8), encoded by 1598_._344_._peg_._226.
- H2O + Guanosine <=> D-Ribose + Guanine in the cytosol. Guanosine ribohydrolase (EC 3.2.2.1, 3.2.2.8), encoded by 1598_._344_._peg_._226.
- Phosphate + Guanosine <=> Guanine + Ribose 1-phosphate in the cytosol. guanosine:phosphate alpha-D-ribosyltransferase (EC 2.4.2.1, 2.4.2.15), encoded by 1598_._344_._peg_._314.
- PRPP + Guanine => PPi + H+ + GMP in the cytosol. GMP:diphosphate 5-phospho-alpha-D-ribosyltransferase (EC 2.4.2.22, 2.4.2.7, 2.4.2.8), encoded by 1598_._344_._peg_._1812 or 1598_._344_._peg_._2018.
- NADPH + 2 H+ + GMP => NADP + NH3 + IMP in the cytosol. inosine-5'-phosphate:NADP+ oxidoreductase (aminating) (EC 1.6.6.8, 1.7.1.7), encoded by 1598_._344_._peg_._1821.
- GTP + L-Aspartate + IMP => Phosphate + GDP + 2 H+ + Adenylosuccinate in the cytosol. IMP:L-aspartate ligase (GDP-forming) (EC 6.3.4.4), encoded by 1598_._344_._peg_._1822.
- Adenylosuccinate <=> AMP + Fumarate in the cytosol. N6-(1,2-dicarboxyethyl)AMP AMP-lyase (fumarate-forming) (EC 4.3.2.2), encoded by 1598_._344_._peg_._293 or 1598_._344_._peg_._293.
- SAICAR <=> H+ + Fumarate + AICAR in the cytosol. 1-(5'-Phosphoribosyl)-5-amino-4-(N-succinocarboxamide)-imidazole AMP-lyase (EC 4.3.2.2), encoded by 1598_._344_._peg_._293 or 1598_._344_._peg_._293.
- H2O + IMP => Phosphate + Inosine in the cytosol. Inosine 5'-monophosphate phosphohydrolase (EC 3.1.3.5, 3.1.3.99), encoded by 1598_._344_._peg_._1565.
- Phosphate + Inosine <=> HYXN + Ribose 1-phosphate in the cytosol. inosine:phosphate alpha-D-ribosyltransferase (EC 2.4.2.1, 2.4.2.15), encoded by 1598_._344_._peg_._314.
- PRPP + HYXN => PPi + H+ + IMP in the cytosol. IMP:diphosphate phospho-D-ribosyltransferase (EC 2.4.2.8), encoded by 1598_._344_._peg_._1812 or 1598_._344_._peg_._2018.
- H2O + NAD + IMP <=> NADH + H+ + XMP in the cytosol. IMP:NAD+ oxidoreductase (EC 1.1.1.205), encoded by 1598_._344_._peg_._312.
- H2O + XMP => Phosphate + Xanthosine in the cytosol. Xanthosine 5'-phosphate phosphohydrolase (EC 3.1.3.5), encoded by 1598_._344_._peg_._1565.
- Phosphate + Xanthosine <=> XAN + Ribose 1-phosphate in the cytosol. Xanthosine:orthophosphate ribosyltransferase (EC 2.4.2.-, 2.4.2.1), encoded by 1598_._344_._peg_._314.
- PRPP + XAN => PPi + H+ + XMP in the cytosol. XMP:pyrophosphate phosphoribosyltransferase (EC 2.4.2.22, 2.4.2.8), encoded by (1598_._344_._peg_._1812 or 1598_._344_._peg_._2018) or 1598_._344_._peg_._1591.
- Phosphate + Adenosine <=> Adenine + Ribose 1-phosphate in the cytosol. Adenosine:phosphate alpha-D-ribosyltransferase (EC 2.4.2.1), encoded by 1598_._344_._peg_._314.
- PRPP + Adenine => PPi + AMP + H+ in the cytosol. AMP:diphosphate phospho-D-ribosyltransferase (EC 2.4.2.7, 2.4.2.8), encoded by 1598_._344_._peg_._829.
- Phosphate + Deoxyadenosine <=> Adenine + deoxyribose-1-phosphate in the cytosol. Deoxyadenosine:orthophosphate ribosyltransferase (EC 2.4.2.1), encoded by 1598_._344_._peg_._314.
- Phosphate + Deoxyguanosine <=> Guanine + deoxyribose-1-phosphate in the cytosol. Deoxyguanosine:orthophosphate ribosyltransferase (EC 2.4.2.1, 2.4.2.4), encoded by 1598_._344_._peg_._314.
- Phosphate + Deoxyinosine <=> HYXN + deoxyribose-1-phosphate in the cytosol. Deoxyinosine:orthophosphate ribosyltransferase (EC 2.4.2.1, 2.4.2.4), encoded by 1598_._344_._peg_._314.
- Phosphate + Urate-3-ribonucleoside <=> Urate + Ribose 1-phosphate in the cytosol. urate-3-ribonucleoside:phosphate D-ribosyltransferase (EC 2.4.2.16), encoded by 1598_._344_._peg_._315.
- H2O + GMP => Phosphate + Guanosine in the cytosol. Guanosine 5'-monophosphate phosphohydrolase (EC 3.1.3.5), encoded by 1598_._344_._peg_._1565.
- ATP + H+ + GMP <=> ADP + GDP in the cytosol. ATP:GMP phosphotransferase (EC 2.7.4.8), encoded by (1598_._344_._peg_._1706 or 1598_._344_._peg_._242) or (1598_._344_._peg_._1706 or 1598_._344_._peg_._242).
- ATP + Adenosine <=> ADP + AMP + H+ in the cytosol. ATP:adenosine 5'-phosphotransferase (EC 2.7.1.20, 2.7.1.74), encoded by 1598_._344_._peg_._1057.
- ATP + L-Aspartate + 5'-Phosphoribosyl-4-carboxy-5-aminoimidazole => ADP + Phosphate + H+ + SAICAR in the cytosol. 1-(5-Phosphoribosyl)-5-amino-4-carboxyimidazole:L-aspartate ligase (ADP-forming) (EC 6.3.2.6), encoded by 1598_._344_._peg_._292 or 1598_._344_._peg_._287.
- ATP + IDP <=> ADP + ITP in the cytosol. ATP:IDP phosphotransferase (EC 2.7.4.6), encoded by 1598_._344_._peg_._2082.
- H2O + ADPribose => AMP + 2 H+ + ribose-5-phosphate in the cytosol. ADPribose ribophosphohydrolase (EC 3.6.1.-, 3.6.1.13, 3.6.1.21), encoded by 1598_._344_._peg_._364 or 1598_._344_._peg_._770.
- ADP + trdrd => H2O + dADP + trdox in the cytosol. 2'-Deoxyadenosine 5'-diphosphate:oxidized-thioredoxin 2'-oxidoreductase (EC 1.17.4.1), encoded by 1598_._344_._peg_._216 and 1598_._344_._peg_._898 and 1598_._344_._peg_._899.
- ATP + H+ + dAMP <=> ADP + dADP in the cytosol. ATP:dAMP phosphotransferase (EC 2.7.4.11, 2.7.4.3), encoded by 1598_._344_._peg_._1611.
- ATP + dADP <=> ADP + dATP in the cytosol. ATP:dADP phosphotransferase (EC 2.7.4.6), encoded by 1598_._344_._peg_._2082.
- ATP + GTP <=> AMP + 2 H+ + Guanosine 5'-triphosphate,3'-diphosphate in the cytosol. ATP:GTP 3'-diphosphotransferase (EC 2.7.6.5), encoded by 1598_._344_._peg_._1108 or 1598_._344_._peg_._2007.
- H2O + 2 H+ + Urea => CO2 + 2 NH3 in the cytosol. Urea amidohydrolase (EC 3.5.1.5), encoded by (1598_._344_._peg_._1541 and 1598_._344_._peg_._1542 and 1598_._344_._peg_._1543) or (1598_._344_._peg_._1538 and 1598_._344_._peg_._1539).
- GDP + trdrd => H2O + dGDP + trdox in the cytosol. 2'-Deoxyguanosine 5'-diphosphate:oxidized-thioredoxin 2'-oxidoreductase (EC 1.17.4.1), encoded by 1598_._344_._peg_._216 and 1598_._344_._peg_._898 and 1598_._344_._peg_._899.
- ATP + H+ + dGMP <=> ADP + dGDP in the cytosol. ATP:(d)GMP phosphotransferase (EC 2.7.4.12, 2.7.4.8), encoded by (1598_._344_._peg_._1706 or 1598_._344_._peg_._242) or (1598_._344_._peg_._1706 or 1598_._344_._peg_._242).
- ATP + CO2 + NH3 <=> ADP + 2 H+ + Carbamoylphosphate in the cytosol. ATP:carbamate phosphotransferase (EC 2.7.2.2), encoded by 1598_._344_._peg_._1352.
- H2O + 5-Hydroxyisourate => H+ + 5-Hydroxy-2-oxo-4-ureido-2,5-dihydro-1H-imidazole-5-carboxylate in the cytosol. 5-Hydroxyisourate amidohydrolase (EC 3.5.2.17), encoded by 1598_._344_._peg_._305.
- 5-Hydroxy-2-oxo-4-ureido-2,5-dihydro-1H-imidazole-5-carboxylate => CO2 + (R)-Allantoin in the cytosol. rxn04457, no gene assigned.
- ATP + trdrd => H2O + dATP + trdox in the cytosol. 2'-Deoxyadenosine 5'-triphosphate:oxydized-thioredoxin 2'-oxidoreductase (EC 1.17.4.2), encoded by 1598_._344_._peg_._566.
- H2O + dGMP => Phosphate + Deoxyguanosine in the cytosol. 2'-Deoxyguanosine 5'-monophosphate phosphohydrolase (EC 3.1.3.5), encoded by 1598_._344_._peg_._1565.
- ATP + Deoxyguanosine <=> ADP + H+ + dGMP in the cytosol. ATP:deoxyguanosine 5'-phosphotransferase (EC 2.7.1.113), encoded by ((1598_._344_._peg_._2249 or 1598_._344_._peg_._600) and (1598_._344_._peg_._2249 or 1598_._344_._peg_._600)) or (1598_._344_._peg_._2249 or 1598_._344_._peg_._600).
- ATP + Deoxyadenosine <=> ADP + H+ + dAMP in the cytosol. ATP:deoxyadenosine 5'-phosphotransferase (EC 2.7.1.76), encoded by (1598_._344_._peg_._2249 or 1598_._344_._peg_._600) and (1598_._344_._peg_._2249 or 1598_._344_._peg_._600).
- H2O + dAMP => Phosphate + Deoxyadenosine in the cytosol. 2'-Deoxyadenosine 5'-monophosphate phosphohydrolase (EC 3.1.3.5), encoded by 1598_._344_._peg_._1565.